Carbon fixation in photosynthetic organisms - Dactylosporangium vinaceum NRRL B-16293
KEGG pathway dmat00710
Organism: Dactylosporangium vinaceum NRRL B-16293 (Prokaryotes > Bacteria > Actinomycetota > Dactylosporangium)
Derived from the reference map by orthology, which does not show that the pathway is active here.
Class: Metabolism > Energy metabolism

## CAM (Crassulacean acid metabolism), dark (module M00168, complete in this genome)
(1) Phosphoenolpyruvate + CO2 => Oxaloacetate. Orthophosphate + Oxaloacetate <=> H2O + Phosphoenolpyruvate + CO2 (R00345, EC 4.1.1.31). Catalysed by phosphoenolpyruvate carboxylase: ppc (Dmats_43880).
(2) Oxaloacetate => (S)-Malate. (S)-Malate + NAD+ <=> Oxaloacetate + NADH + H+ (R00342, EC 1.1.1.37). Catalysed by malate dehydrogenase: Dmats_23230.

## Reductive pentose phosphate cycle (Calvin cycle) (module M00165, partly present)
(1) CO2 + D-Ribulose 1,5-bisphosphate => 3-Phospho-D-glycerate. Reaction R00024. No gene is listed for this step.
(2) 3-Phospho-D-glycerate => 3-Phospho-D-glyceroyl phosphate. ATP + 3-Phospho-D-glycerate <=> ADP + 3-Phospho-D-glyceroyl phosphate (R01512, EC 2.7.2.3). Catalysed by phosphoglycerate kinase: Dmats_09645.
(3) 3-Phospho-D-glyceroyl phosphate => D-Glyceraldehyde 3-phosphate. D-Glyceraldehyde 3-phosphate + Orthophosphate + NAD+ <=> 3-Phospho-D-glyceroyl phosphate + NADH + H+ (R01061, EC 1.2.1.12). Catalysed by glyceraldehyde 3-phosphate dehydrogenase (phosphorylating): gap (Dmats_09640), gap (Dmats_19075), gap (Dmats_23945).
(4) D-Glyceraldehyde 3-phosphate <=> Glycerone phosphate (R01015, EC 5.3.1.1). Catalysed by triosephosphate isomerase (TIM): tpiA (Dmats_09650).
(5) D-Glyceraldehyde 3-phosphate + Glycerone phosphate => D-Fructose 1,6-bisphosphate. D-Fructose 1,6-bisphosphate <=> Glycerone phosphate + D-Glyceraldehyde 3-phosphate (R01068, EC 4.1.2.13). Catalysed by fructose-bisphosphate aldolase, class II: Dmats_10005, fbaA (Dmats_47825); fructose-bisphosphate aldolase, class I: Dmats_27330.
(6) D-Fructose 1,6-bisphosphate => D-Fructose 6-phosphate. D-Fructose 1,6-bisphosphate + H2O <=> D-Fructose 6-phosphate + Orthophosphate (R00762, EC 3.1.3.11). Catalysed by fructose-1,6-bisphosphatase II: glpX (Dmats_04580).
(7) D-Fructose 6-phosphate + D-Glyceraldehyde 3-phosphate <=> D-Erythrose 4-phosphate + D-Xylulose 5-phosphate (R01067, EC 2.2.1.1). Catalysed by transketolase: Dmats_09695, Dmats_33165, Dmats_33170.
(8) D-Erythrose 4-phosphate + Glycerone phosphate => Sedoheptulose 1,7-bisphosphate. Sedoheptulose 1,7-bisphosphate <=> Glycerone phosphate + D-Erythrose 4-phosphate (R01829, EC 4.1.2.13). Catalysed by fructose-bisphosphate aldolase, class II: Dmats_10005, fbaA; fructose-bisphosphate aldolase, class I: Dmats_27330.
(9) From the product of step 7: D-Erythrose 4-phosphate + D-Fructose 6-phosphate => Sedoheptulose 7-phosphate + D-Glyceraldehyde 3-phosphate. Sedoheptulose 7-phosphate + D-Glyceraldehyde 3-phosphate <=> D-Erythrose 4-phosphate + D-Fructose 6-phosphate (R08575, EC 2.2.1.2). Catalysed by transaldolase: tal (Dmats_09690), tal (Dmats_43390).
(10) From the product of step 8: Sedoheptulose 1,7-bisphosphate => Sedoheptulose 7-phosphate. Reaction R01845. No gene is listed for this step.
(11) Sedoheptulose 7-phosphate + D-Glyceraldehyde 3-phosphate <=> D-Ribose 5-phosphate + D-Xylulose 5-phosphate (R01641, EC 2.2.1.1). Catalysed by transketolase: Dmats_09695, Dmats_33165, Dmats_33170.
(12) D-Ribose 5-phosphate <=> D-Ribulose 5-phosphate (R01056, EC 5.3.1.6). Catalysed by ribose 5-phosphate isomerase B: Dmats_13180, Dmats_42455.
(13) From the product of step 11: D-Xylulose 5-phosphate => D-Ribulose 5-phosphate. D-Ribulose 5-phosphate <=> D-Xylulose 5-phosphate (R01529, EC 5.1.3.1). Catalysed by ribulose-phosphate 3-epimerase: rpe (Dmats_36695).
(14) D-Ribulose 5-phosphate => D-Ribulose 1,5-bisphosphate. Reaction R01523. No gene is listed for this step.

## Further reactions
- Pyruvate => Phosphoenolpyruvate. ATP + Pyruvate + Orthophosphate <=> AMP + Phosphoenolpyruvate + Diphosphate (R00206, EC 2.7.9.1). Catalysed by pyruvate, orthophosphate dikinase: ppdK (Dmats_19060), ppdK (Dmats_40675).

## Modules complete in this genome
- CAM (Crassulacean acid metabolism), dark (M00168)
